B_thetaiotaomicron_VPI5482 (cumbof/muODE): palmitate biosynthesis I (type I fatty acid synthase)
Organism: an organism or community that the file does not name
40 reactions and 11 genes.

reaction | equation | compartment | EC | gene rule | PMID
Butyryl-[acyl-carrier protein]:malonyl-CoA C-acyltransferase(decarboxylating, oxoacyl- and enoyl-reducing) | H+ + NADH + But-2-enoyl-[acyl-carrier protein] => NAD + Butyryl-ACP | cytosol | 2.3.1.85, 2.3.1.86 | NC_004663_1_1593 or NC_004663_1_2842 or NC_004663_1_3641 or NC_004663_1_3855 | -
butyryl-[acyl-carrier protein]:malonyl-[acyl-carrier-protein] C-acyltransferase (decarboxylating) | H+ + Butyryl-ACP + Malonyl-acyl-carrierprotein- => CO2 + 3-Oxohexanoyl-[acp] + ACP | cytosol | 2.3.1.85, 2.3.1.86 | NC_004663_1_125 or NC_004663_1_2842 or NC_004663_1_3443 or NC_004663_1_3641 or NC_004663_1_3855 or NC_004663_1_3938 | -
(3R)-3-Hydroxyhexanoyl-[acyl-carrier-protein]:NADP+ oxidoreductase | NADP + D-3-Hydroxyhexanoyl-[acp] <=> H+ + NADPH + 3-Oxohexanoyl-[acp] | cytosol | 2.3.1.85, 2.3.1.86 | NC_004663_1_2842 or NC_004663_1_3641 or NC_004663_1_3855 | -
acetyl-CoA:[acyl-carrier-protein] S-acetyltransferase | Acetyl-CoA + ACP <=> CoA + Acetyl-ACP | cytosol | 2.3.1.85, 2.3.1.86 | NC_004663_1_125 or NC_004663_1_2842 or NC_004663_1_3641 or NC_004663_1_3855 or NC_004663_1_3938 | -
Acyl-[acyl-carrier-protein]:malonyl-[acyl-carrier-protein] C-acyltransferase (decarboxylating) | H+ + Malonyl-acyl-carrierprotein- + Acetyl-ACP => CO2 + Acetoacetyl-ACP + ACP | cytosol | 2.3.1.85, 2.3.1.86 | NC_004663_1_125 or NC_004663_1_2842 or NC_004663_1_3443 or NC_004663_1_3641 or NC_004663_1_3855 or NC_004663_1_3938 | -
(3R)-3-Hydroxybutanoyl-[acyl-carrier protein]:NADP+ oxidoreductase | NADP + (R)-3-Hydroxybutanoyl-[acyl-carrier protein] <=> H+ + NADPH + Acetoacetyl-ACP | cytosol | 2.3.1.85, 2.3.1.86 | NC_004663_1_2842 or NC_004663_1_3641 or NC_004663_1_3855 | -
Malonyl-CoA:[acyl-carrier-protein] S-malonyltransferase | Malonyl-CoA + ACP => CoA + Malonyl-acyl-carrierprotein- | cytosol | 2.3.1.85, 2.3.1.86 | NC_004663_1_2842 or NC_004663_1_3641 or NC_004663_1_3855 or NC_004663_1_810 | -
Octanoyl-[acyl-carrier protein]:malonyl-[acyl-carrier-protein] C-acyltransferase (decarboxylating) | H+ + Octanoyl-ACP + Malonyl-acyl-carrierprotein- => CO2 + 3-oxodecanoyl-acp + ACP | cytosol | 2.3.1.85, 2.3.1.86 | NC_004663_1_125 or NC_004663_1_2842 or NC_004663_1_3443 or NC_004663_1_3641 or NC_004663_1_3855 or NC_004663_1_3938 | -
(3R)-3-Hydroxydecanoyl-[acyl-carrier-protein]:NADP+ oxidoreductase | H+ + NADPH + 3-oxodecanoyl-acp => NADP + (R)-3-Hydroxydecanoyl-[acyl-carrier protein] | cytosol | 2.3.1.85, 2.3.1.86 | NC_004663_1_2842 or NC_004663_1_3641 or NC_004663_1_3855 | -
(3R)-3-Hydroxybutanoyl-[acyl-carrier-protein] hydro-lyase | (R)-3-Hydroxydecanoyl-[acyl-carrier protein] <=> H2O + (2E)-Decenoyl-[acp] | cytosol | 2.3.1.85, 2.3.1.86 | NC_004663_1_2842 or NC_004663_1_3641 or NC_004663_1_3855 or NC_004663_1_4315 | -
Decanoyl-[acyl-carrier protein]:malonyl-CoA C-acyltransferase(decarboxylating, oxoacyl- and enoyl-reducing) | H+ + NADH + (2E)-Decenoyl-[acp] => NAD + Decanoyl-ACP | cytosol | 2.3.1.85, 2.3.1.86 | NC_004663_1_1593 or NC_004663_1_2842 or NC_004663_1_3641 or NC_004663_1_3855 | -
Decanoyl-[acyl-carrier protein]:malonyl-[acyl-carrier-protein] C-acyltransferase (decarboxylating) | H+ + Decanoyl-ACP + Malonyl-acyl-carrierprotein- => CO2 + 3-oxododecanoyl-acp + ACP | cytosol | 2.3.1.85, 2.3.1.86 | NC_004663_1_125 or NC_004663_1_2842 or NC_004663_1_3443 or NC_004663_1_3641 or NC_004663_1_3855 or NC_004663_1_3938 | -
(3R)-3-Hydroxydodecanoyl-[acyl-carrier-protein]:NADP+ oxidoreductase | NADP + D-3-Hydroxydodecanoyl-[acp] <=> H+ + NADPH + 3-oxododecanoyl-acp | cytosol | 2.3.1.85, 2.3.1.86 | NC_004663_1_2842 or NC_004663_1_3641 or NC_004663_1_3855 | -
fatty-acyl-ACP hydrolase | H2O + Decanoyl-ACP => H+ + ACP + Decanoate | cytosol | 3.1.2.14 | - | -
Decanoyl-[acyl-carrier protein]:malonyl-CoA C-acyltransferase(decarboxylating, oxoacyl- and enoyl-reducing and thioester-hydrolysing) | H+ + NADPH + (2E)-Decenoyl-[acp] => NADP + Decanoyl-ACP | cytosol | 2.3.1.85, 2.3.1.86 | NC_004663_1_1593 or NC_004663_1_2842 or NC_004663_1_3641 or NC_004663_1_3855 | -
Tetradecanoyl-[acyl-carrier protein]:malonyl-[acyl-carrier-protein] C-acyltransferase (decarboxylating) | H+ + Myristoyl-ACP + Malonyl-acyl-carrierprotein- => CO2 + 3-oxohexadecanoyl-acp + ACP | cytosol | 2.3.1.85, 2.3.1.86 | NC_004663_1_125 or NC_004663_1_2842 or NC_004663_1_3443 or NC_004663_1_3641 or NC_004663_1_3855 or NC_004663_1_3938 | -
(3R)-3-Hydroxypalmitoyl-[acyl-carrier-protein]:NADP+ oxidoreductase | NADP + R-3-hydroxypalmitoyl-acyl-carrierprotein- <=> H+ + NADPH + 3-oxohexadecanoyl-acp | cytosol | 2.3.1.85, 2.3.1.86 | NC_004663_1_2842 or NC_004663_1_3641 or NC_004663_1_3855 | -
dodecanoyl-[acyl-carrier-protein]:malonyl-[acyl-carrier-protein] C-acyltransferase (decarboxylating) | H+ + Dodecanoyl-ACP + Malonyl-acyl-carrierprotein- => CO2 + 3-oxotetradecanoyl-acp + ACP | cytosol | 2.3.1.85, 2.3.1.86 | NC_004663_1_125 or NC_004663_1_2842 or NC_004663_1_3443 or NC_004663_1_3641 or NC_004663_1_3855 or NC_004663_1_3938 | -
(3R)-3-Hydroxytetradecanoyl-[acyl-carrier-protein]:NADP+ oxidoreductase | NADP + HMA <=> H+ + NADPH + 3-oxotetradecanoyl-acp | cytosol | 2.3.1.85, 2.3.1.86 | NC_004663_1_2842 or NC_004663_1_3641 or NC_004663_1_3855 | -
hexanoyl-[acyl-carrier protein]:malonyl-[acyl-carrier-protein] C-acyltransferase (decarboxylating) | H+ + Hexanoyl-ACP + Malonyl-acyl-carrierprotein- => CO2 + 3-oxooctanoyl-acp + ACP | cytosol | 2.3.1.85, 2.3.1.86 | NC_004663_1_125 or NC_004663_1_2842 or NC_004663_1_3443 or NC_004663_1_3641 or NC_004663_1_3855 or NC_004663_1_3938 | -
(3R)-3-Hydroxyoctanoyl-[acyl-carrier-protein]:NADP+ oxidoreductase | NADP + (R)-3-Hydroxyoctanoyl-[acyl-carrier protein] <=> H+ + NADPH + 3-oxooctanoyl-acp | cytosol | 2.3.1.85, 2.3.1.86 | NC_004663_1_2842 or NC_004663_1_3641 or NC_004663_1_3855 | -
Dodecanoyl-[acyl-carrier protein]:malonyl-CoA C-acyltransferase(decarboxylating, oxoacyl- and enoyl-reducing) | H+ + NADH + (2E)-Dodecenoyl-[acp] => NAD + Dodecanoyl-ACP | cytosol | 2.3.1.85, 2.3.1.86 | NC_004663_1_1593 or NC_004663_1_2842 or NC_004663_1_3641 or NC_004663_1_3855 | -
Dodecanoyl-[acyl-carrier-protein] hydrolase | H2O + Dodecanoyl-ACP => H+ + ACP + ddca | cytosol | 3.1.2.21 | NC_004663_1_1124 or NC_004663_1_2568 | -
(3R)-3-Hydroxybutanoyl-[acyl-carrier-protein] hydro-lyase | D-3-Hydroxyhexanoyl-[acp] <=> H2O + (2E)-Hexenoyl-[acp] | cytosol | 2.3.1.85, 2.3.1.86 | NC_004663_1_2842 or NC_004663_1_3641 or NC_004663_1_3855 or NC_004663_1_4315 | -
Hexanoyl-[acyl-carrier protein]:malonyl-CoA C-acyltransferase(decarboxylating, oxoacyl- and enoyl-reducing) | H+ + NADH + (2E)-Hexenoyl-[acp] => NAD + Hexanoyl-ACP | cytosol | 2.3.1.85, 2.3.1.86 | NC_004663_1_1593 or NC_004663_1_2842 or NC_004663_1_3641 or NC_004663_1_3855 | -
Hexanoyl-[acyl-carrier protein]:oxoacyl- and enoyl-reducing and thioester-hydrolysing) | H+ + NADPH + (2E)-Hexenoyl-[acp] => NADP + Hexanoyl-ACP | cytosol | 2.3.1.85, 2.3.1.86 | NC_004663_1_1593 or NC_004663_1_2842 or NC_004663_1_3641 or NC_004663_1_3855 | -
(3R)-3-Hydroxypalmitoyl-[acyl-carrier-protein] hydro-lyase | R-3-hydroxypalmitoyl-acyl-carrierprotein- <=> H2O + (2E)-Hexadecenoyl-[acp] | cytosol | 2.3.1.85, 2.3.1.86 | NC_004663_1_2842 or NC_004663_1_3641 or NC_004663_1_3855 or NC_004663_1_4315 | -
Hexadecanoyl-[acyl-carrier protein]:malonyl-CoA C-acyltransferase(decarboxylating, oxoacyl- and enoyl-reducing) | H+ + NADH + (2E)-Hexadecenoyl-[acp] => NAD + hexadecanoyl-acp | cytosol | 2.3.1.85, 2.3.1.86 | NC_004663_1_1593 or NC_004663_1_2842 or NC_004663_1_3641 or NC_004663_1_3855 | -
Hexadecanoyl-[acyl-carrier protein:malonyl-CoA C-acyltransferase(decarboxylating, oxoacyl- and enoyl-reducing and thioester-hydrolysing) | H+ + NADPH + (2E)-Hexadecenoyl-[acp] => NADP + hexadecanoyl-acp | cytosol | 2.3.1.85, 2.3.1.86 | NC_004663_1_1593 or NC_004663_1_2842 or NC_004663_1_3641 or NC_004663_1_3855 | -
(3R)-3-Hydroxybutanoyl-[acyl-carrier-protein] hydro-lyase | (R)-3-Hydroxyoctanoyl-[acyl-carrier protein] => H2O + (2E)-Octenoyl-[acp] | cytosol | 2.3.1.85, 2.3.1.86 | NC_004663_1_2842 or NC_004663_1_3641 or NC_004663_1_3855 or NC_004663_1_4315 | -
Octanoyl-[acyl-carrier protein]:malonyl-CoA C-acyltransferase(decarboxylating, oxoacyl- and enoyl-reducing) | H+ + NADH + (2E)-Octenoyl-[acp] => NAD + Octanoyl-ACP | cytosol | 2.3.1.85, 2.3.1.86 | NC_004663_1_1593 or NC_004663_1_2842 or NC_004663_1_3641 or NC_004663_1_3855 | -
fatty-acyl-ACP hydrolase | H2O + Octanoyl-ACP => H+ + ACP + octanoate | cytosol | 3.1.2.14 | - | -
Octanoyl-[acyl-carrier protein]:malonyl-CoA C-acyltransferase(decarboxylating, oxoacyl- and enoyl-reducing and thioester-hydrolysing) | H+ + NADPH + (2E)-Octenoyl-[acp] => NADP + Octanoyl-ACP | cytosol | 2.3.1.85, 2.3.1.86 | NC_004663_1_1593 or NC_004663_1_2842 or NC_004663_1_3641 or NC_004663_1_3855 | -
(3R)-3-Hydroxypalmitoyl-[acyl-carrier-protein] hydro-lyase | HMA <=> H2O + (2E)-Tetradecenoyl-[acp] | cytosol | 2.3.1.85, 2.3.1.86 | NC_004663_1_2842 or NC_004663_1_3641 or NC_004663_1_3855 or NC_004663_1_4315 | -
Tetradecanoyl-[acyl-carrier protein]:malonyl-CoA C-acyltransferase(decarboxylating, oxoacyl- and enoyl-reducing) | H+ + NADH + (2E)-Tetradecenoyl-[acp] => NAD + Myristoyl-ACP | cytosol | 2.3.1.85, 2.3.1.86 | NC_004663_1_1593 or NC_004663_1_2842 or NC_004663_1_3641 or NC_004663_1_3855 | -
fatty-acyl-ACP hydrolase | H2O + Myristoyl-ACP => H+ + ACP + Myristic acid | cytosol | 3.1.2.14 | - | -
Tetradecanoyl-[acyl-carrier protein]:malonyl-CoA C-acyltransferase(decarboxylating, oxoacyl- and enoyl-reducing and thioester-hydrolysing) | H+ + NADPH + (2E)-Tetradecenoyl-[acp] => NADP + Myristoyl-ACP | cytosol | 2.3.1.85, 2.3.1.86 | NC_004663_1_1593 or NC_004663_1_2842 or NC_004663_1_3641 or NC_004663_1_3855 | -
Dodecanoyl-[acyl-carrier protein]: malonyl-CoA C-acyltransferase(decarboxylating, oxoacyl- and enoyl-reducing and thioester-hydrolysing) | H+ + NADPH + (2E)-Dodecenoyl-[acp] => NADP + Dodecanoyl-ACP | cytosol | 2.3.1.85, 2.3.1.86 | NC_004663_1_1593 or NC_004663_1_2842 or NC_004663_1_3641 or NC_004663_1_3855 | -
fatty-acyl-ACP hydrolase | H2O + Octadecanoyl-ACP => H+ + ACP + ocdca | cytosol | 3.1.2.14 | - | -
RXN-9548 | H2O + Stearoyl-[acyl-carrier protein] => H+ + ACP + ocdca | cytosol | 3.1.2.14 | - | -